inosine 5'-phosphate degradation in an organism or community that the file does not name
Subsystem of filtered-Reactions.tbl (DriesClose/Validation-PaRMMoSaHN), a genome-scale metabolic model of an organism or community that the file does not name. It holds 28 reactions and 5 genes.

reaction | equation | compartment | EC | gene rule | PMID
rxn00132_c0: Adenosine 5'-monophosphate phosphohydrolase | H2O + AMP => Phosphate + Adenosine | cytosol | 3.1.3.5 | KDHFCO_05215 or KDHFCO_07385 | -
rxn01138_c0: Adenosine:phosphate alpha-D-ribosyltransferase | Phosphate + Adenosine <=> Adenine + Ribose 1-phosphate | cytosol | 2.4.2.1 | KDHFCO_08290 | -
rxn01859_c0: Deoxyadenosine:orthophosphate ribosyltransferase | Phosphate + Deoxyadenosine <=> Adenine + deoxyribose-1-phosphate | cytosol | 2.4.2.1 | KDHFCO_08290 | -
rxn01446_c0: Deoxyguanosine:orthophosphate ribosyltransferase | Phosphate + Deoxyguanosine <=> Guanine + deoxyribose-1-phosphate | cytosol | 2.4.2.2, 2.4.2.4 | KDHFCO_05560 or KDHFCO_08290 | -
rxn01548_c0: guanosine:phosphate alpha-D-ribosyltransferase | Phosphate + Guanosine <=> Ribose 1-phosphate + Guanine | cytosol | 2.4.2.1 | KDHFCO_08290 | -
rxn01358_c0: inosine:phosphate alpha-D-ribosyltransferase | Phosphate + Inosine <=> Ribose 1-phosphate + HYXN | cytosol | 2.4.2.1 | KDHFCO_08290 | -
rxn01985_c0: Deoxyinosine:orthophosphate ribosyltransferase | Phosphate + Deoxyinosine <=> HYXN + deoxyribose-1-phosphate | cytosol | 2.4.2.2, 2.4.2.4 | KDHFCO_05560 or KDHFCO_08290 | -
rxn01799_c0: deoxyuridine:orthophosphate 2-deoxy-D-ribosyltransferase | Phosphate + Deoxyuridine <=> Uracil + deoxyribose-1-phosphate | cytosol | 2.4.2.2, 2.4.2.4 | KDHFCO_05560 or KDHFCO_08290 | -
rxn01684_c0: purine-nucleoside:phosphate ribosyltransferase | Phosphate + Nebularine <=> Ribose 1-phosphate + Purine | cytosol | 2.4.2.1 | KDHFCO_08290 | -
rxn00363_c0: Cytidine-5'-monophosphate phosphohydrolase | H2O + CMP => Phosphate + Cytidine | cytosol | 3.1.3.5 | KDHFCO_05215 or KDHFCO_07385 | -
rxn00708_c0: Uridine 5'-monophosphate phosphohydrolase | H2O + UMP => Phosphate + Uridine | cytosol | 3.1.3.5 | KDHFCO_05215 or KDHFCO_07385 | -
rxn00831_c0: Inosine 5'-monophosphate phosphohydrolase | H2O + IMP => Phosphate + Inosine | cytosol | 3.1.3.5 | KDHFCO_05215 or KDHFCO_07385 | -
rxn00834_c0: IMP:NAD+ oxidoreductase | H2O + NAD + IMP <=> H+ + NADH + XMP | cytosol | 1.1.1.205, 1.2.1.14 | KDHFCO_01205 | -
rxn01961_c0: Xanthosine 5'-phosphate phosphohydrolase | H2O + XMP => Phosphate + Xanthosine | cytosol | 3.1.3.5 | KDHFCO_05215 or KDHFCO_07385 | -
rxn01649_c0: Xanthosine:orthophosphate ribosyltransferase | Phosphate + Xanthosine => Ribose 1-phosphate + XAN | cytosol | 2.4.2.1 | KDHFCO_08290 | -
rxn00913_c0: Guanosine 5'-monophosphate phosphohydrolase | H2O + GMP => Phosphate + Guanosine | cytosol | 3.1.3.5 | KDHFCO_05215 or KDHFCO_07385 | -
rxn01145_c0: Thymidylate 5'-phosphohydrolase | H2O + dTMP => Phosphate + Thymidine | cytosol | 3.1.3.5 | KDHFCO_05215 or KDHFCO_07385 | -
rxn01218_c0: 2'-Deoxycytidine 5'-monophosphate phosphohydrolase | H2O + dCMP => Phosphate + Deoxycytidine | cytosol | 3.1.3.5 | KDHFCO_05215 or KDHFCO_07385 | -
rxn01445_c0: 2'-Deoxyguanosine 5'-monophosphate phosphohydrolase | H2O + dGMP => Phosphate + Deoxyguanosine | cytosol | 3.1.3.5 | KDHFCO_05215 or KDHFCO_07385 | -
rxn01507_c0: 2'-Deoxyadenosine 5'-monophosphate phosphohydrolase | H2O + dAMP => Phosphate + Deoxyadenosine | cytosol | 3.1.3.5 | KDHFCO_05215 or KDHFCO_07385 | -
rxn01521_c0: 2'-Deoxyuridine 5'-monophosphate phosphohydrolase | H2O + dUMP => Phosphate + Deoxyuridine | cytosol | 3.1.3.5 | KDHFCO_05215 or KDHFCO_07385 | -
rxn01670_c0: Nicotinamide ribonucleotide phosphohydrolase | H2O + Nicotinamide ribonucleotide => Phosphate + N-Ribosylnicotinamide | cytosol | 3.1.3.5 | KDHFCO_05215 or KDHFCO_07385 | -
rxn01646_c0: N-Ribosylnicotinamide:orthophosphate ribosyltransferase | Phosphate + N-Ribosylnicotinamide => H+ + Ribose 1-phosphate + Nicotinamide | cytosol | 2.4.2.1 | KDHFCO_08290 | -
rxn02400_c0: Nicotinate D-ribonucleotide phosphohydrolase | H2O + Nicotinate ribonucleotide => Phosphate + Nicotinate D-ribonucleoside | cytosol | 3.1.3.5 | KDHFCO_05215 or KDHFCO_07385 | -
rxn01647_c0: Nicotinate D-ribonucleoside:orthophosphate ribosyltransferase | Phosphate + Nicotinate D-ribonucleoside => H+ + Ribose 1-phosphate + Niacin | cytosol | 2.4.2.1 | KDHFCO_08290 | -
rxn05050_c0: 5'-ribonucleotide phosphohydrolase | H2O + 5'-Ribonucleotide => Phosphate + H+ + Ribonucleoside | cytosol | 3.1.3.5 | KDHFCO_05215 or KDHFCO_07385 | -
rxn09010_c0: 5'-nucleotidase (dIMP) | H2O + dIMP => Phosphate + Deoxyinosine | cytosol | 3.1.3.5 | KDHFCO_05215 or KDHFCO_07385 | -
rxn11768_c0: 6-thioinosine 5'-monophosphate:NAD+ oxidoreductase | H2O + NAD + 6-Thioinosine 5'-monophosphate <=> H+ + NADH + 6-Thioxanthine 5'-monophosphate | cytosol | 1.1.1.205, 1.2.1.14 | KDHFCO_01205 | -